KBase model GCF_000212675.2: Pantothenate and CoA biosynthesis
Organism: Desulfocurvibacter africanus subsp. africanus str. Walvis Bay
11 reactions and 7 genes.
The model file names no subsystems; reactions are grouped by the subsystem or pathway that their identifiers have in BiGG, VMH, KEGG or MetaCyc, so a group may be only a fragment of its pathway.

reaction | equation | compartment | EC | gene rule | PMID
rxn06023_c0: CoA:apo-[acyl-carrier-protein] pantetheinephosphotransferase | CoA + apo-ACP <-> Adenosine 3-5-bisphosphate + ACP | cytosol | 2.7.8.-, 2.7.8.7 | DESAF_RS13620 | -
rxn12510_c0: ATP:pantothenate 4'-phosphotransferase | ATP + PAN <-> ADP + H+ + 4-phosphopantothenate | cytosol | 2.7.1.33 | DESAF_RS02330 | -
rxn09177_c0: (R)-4'-Phosphopantothenate:L-cysteine ligase | CTP + L-Cysteine + 4-phosphopantothenate -> PPi + CMP + 2 H+ + (R)-4'-Phosphopantothenoyl-L-cysteine | cytosol | 6.3.2.5 | DESAF_RS05410 | -
rxn02341_c0: N-[(R)-4'-Phosphopantothenoyl]-L-cysteine carboxy-lyase | H+ + (R)-4'-Phosphopantothenoyl-L-cysteine -> CO2 + Phosphopantetheine | cytosol | 4.1.1.36 | DESAF_RS05410 | -
rxn02175_c0: ATP:pantetheine-4'-phosphate adenylyltransferase | ATP + Phosphopantetheine <-> PPi + Dephospho-CoA | cytosol | 2.7.7.3 | DESAF_RS15715 | -
rxn00100_c0: ATP:dephospho-CoA 3'-phosphotransferase | ATP + Dephospho-CoA -> ADP + CoA + H+ | cytosol | 2.7.1.24 | - | -
rxn12512_c0: (R)-4'-Phosphopantothenate:L-cysteine ligase | ATP + L-Cysteine + 4-phosphopantothenate -> PPi + AMP + 2 H+ + (R)-4'-Phosphopantothenoyl-L-cysteine | cytosol | 6.3.2.5, 6.3.2.51 | DESAF_RS05410 | -
rxn01790_c0: (R)-Pantoate:NADP+ 2-oxidoreductase | NADP + Pantoate <-> NADPH + H+ + 2-Dehydropantoate | cytosol | 1.1.1.169 | DESAF_RS15025 | -
rxn00912_c0: 5,10-Methylenetetrahydrofolate:3-methyl-2-oxobutanoate hydroxymethyltransferase | H2O + 3-Methyl-2-oxobutanoate + 5-10-Methylenetetrahydrofolate <-> Tetrahydrofolate + 2-Dehydropantoate | cytosol | 2.1.2.11 | DESAF_RS02440 | -
rxn02186_c0: 2,3-Dihydroxy-3-methylbutanoate:NADP+ oxidoreductase (isomerizing) | NADPH + H+ + ALCTT <-> NADP + 2,3-Dihydroxy-isovalerate | cytosol | 1.1.1.86 | DESAF_RS15025 | -
rxn00898_c0: 2,3-Dihydroxy-3-methylbutanoate hydro-lyase | 2,3-Dihydroxy-isovalerate -> H2O + 3-Methyl-2-oxobutanoate | cytosol | 4.2.1.9 | DESAF_RS02755 | -

Genes: DESAF_RS05410, DESAF_RS02755, DESAF_RS15715, DESAF_RS13620, DESAF_RS02330, DESAF_RS15025, DESAF_RS02440